# Cardiolipin Biosynthesis CL(a-13:0/a-17:0/a-25:0/a-15:0) (SMP0044381, PW045285)

Organism: Homo sapiens
Category: Disease

## Steps
1. NADH + Dihydroxyacetone phosphate + Hydrogen Ion => NAD + Glycerol 3-phosphate; catalysed by Glycerol-3-phosphate dehydrogenase [NAD(+)], cytoplasmic (GPD1)
2. Anteisotridecanoyl-CoA + Glycerol 3-phosphate => Coenzyme A + LPA(a-13:0/0:0); catalysed by Glycerol-3-phosphate acyltransferase 1, mitochondrial (GPAM)
3. Anteisoheptadecanoyl-CoA + LPA(a-13:0/0:0) => Coenzyme A + PA(a-13:0/a-17:0); catalysed by 1-acyl-sn-glycerol-3-phosphate acyltransferase epsilon (AGPAT5)
4. Cytidine triphosphate + PA(a-13:0/a-17:0) => CDP-DG(a-13:0/a-17:0) + Pyrophosphate; catalysed by Phosphatidate cytidylyltransferase 2 (CDS2); EC 2.7.7.41
5. CDP-DG(a-13:0/a-17:0) + Glycerol 3-phosphate => Cytidine monophosphate + PGP(a-13:0/a-17:0); catalysed by CDP-diacylglycerol--glycerol-3-phosphate 3-phosphatidyltransferase, mitochondrial (PGS1); EC 2.7.8.5
6. Water + PGP(a-13:0/a-17:0) => PG(a-13:0/a-17:0) + Phosphate; catalysed by Phosphatidylglycerophosphatase and protein-tyrosine phosphatase 1 (PTPMT1)
7. PG(a-13:0/a-17:0) + CDP-DG(a-25:0/a-15:0) => CL(a-13:0/a-17:0/a-25:0/a-15:0) + Cytidine monophosphate; catalysed by Cardiolipin synthase (CRLS1)

## Linked pathways
Glycolysis via Dihydroxyacetone phosphate

## Proteins
Phosphatidate cytidylyltransferase 2 (CDS2, O95674); Cardiolipin synthase (CRLS1, Q9UJA2); CDP-diacylglycerol--glycerol-3-phosphate 3-phosphatidyltransferase, mitochondrial (PGS1, Q32NB8); Glycerol-3-phosphate acyltransferase 1, mitochondrial (GPAM, Q9HCL2); Glycerol-3-phosphate dehydrogenase [NAD(+)], cytoplasmic (GPD1, P21695); Phosphatidylglycerophosphatase and protein-tyrosine phosphatase 1 (PTPMT1, Q8WUK0); 1-acyl-sn-glycerol-3-phosphate acyltransferase epsilon (AGPAT5, Q9NUQ2)

## Metabolites
Anteisoheptadecanoyl-CoA; Anteisotridecanoyl-CoA; CDP-DG(a-13:0/a-17:0); CDP-DG(a-25:0/a-15:0); CL(a-13:0/a-17:0/a-25:0/a-15:0); Coenzyme A; Cytidine monophosphate; Cytidine triphosphate; Dihydroxyacetone phosphate; Glycerol 3-phosphate; Hydrogen Ion; LPA(a-13:0/0:0); NAD; NADH; PA(a-13:0/a-17:0); PG(a-13:0/a-17:0); PGP(a-13:0/a-17:0); Phosphate; Pyrophosphate; Water

## Summary
Cardiolipin (CL) is an important component of the inner mitochondrial membrane where it constitutes about 20% of the total lipid composition. It is essential for the optimal function of numerous enzymes that are involved in mitochondrial energy metabolism. (Wikipedia) Cardiolipin biosynthesis occurs mainly in the mitochondria, but there also exists an alternative synthesis route for CDP-diacylglycerol that takes place in the endoplasmic reticulum. This second route may supplement this pathway. All membrane-localized enzymes are coloured dark green in the image. First, dihydroxyacetone phosphate (or glycerone phosphate) from glycolysis is used by the cytosolic enzyme glycerol-3-phosphate dehydrogenase [NAD(+)] to synthesize sn-glycerol 3-phosphate. Second, the mitochondrial outer membrane enzyme glycerol-3-phosphate acyltransferase esterifies an acyl-group to the sn-1 position of sn-glycerol 3-phosphate to form 1-acyl-sn-glycerol 3-phosphate (lysophosphatidic acid or LPA). Third, the enzyme 1-acyl-sn-glycerol-3-phosphate acyltransferase converts LPA into phosphatidic acid (PA or 1,2-diacyl-sn-glycerol 3-phosphate) by esterifying an acyl-group to the sn-2 position of the glycerol backbone. PA is then transferred to the inner mitochondrial membrane to continue cardiolipin synthesis. Fourth, magnesium-dependent phosphatidate cytidylyltransferase catalyzes the conversion of PA into CDP-diacylglycerol. Fifth, CDP-diacylglycerol--glycerol-3-phosphate 3-phosphatidyltransferase synthesizes phosphatidylglycerophosphate (PGP). Sixth, phosphatidylglycerophosphatase and protein-tyrosine phosphatase dephosphorylates PGP to form phosphatidylglycerol (PG). Last, cardiolipin synthase catalyzes the synthesis of cardiolipin by transferring a phosphatidyl group from a second CDP-diacylglycerol to PG. It requires a divalent metal cation cofactor. Newly synthesized cardiolipins undergo remodeling, a process carried out by the enzyme tafazzin. A mutated tafazzin gene disrupts this post-synthetic remodeling and causes Barth syndrome (BTHS), an X-linked human disease (PMID: 16973164). BTHS patients seem to lack acyl specificity and consequently, many potential cardiolipin species can exist (PMID: 16226238).

## References
PMID 16678169, PMID 21173190, PMID 22409430, PMID 18238778, PMID 16460752, PMID 24549054, PMID 7772607, PMID 14702039, PMID 17974005